Pyruvate metabolism in Parvimonas micra (metagenomic species pangenome msp_1234)
Subsystem of Gut microbiome atlas model msp_1234, a genome-scale metabolic model of Parvimonas micra (metagenomic species pangenome msp_1234). It holds 7 reactions.
The model file names no subsystems; reactions are grouped by the subsystem or pathway that their identifiers have in BiGG, VMH, KEGG or MetaCyc, so a group may be only a fragment of its pathway.

reaction | equation | compartment | EC | gene rule | PMID
ATP:pyruvate,orthophosphate phosphotransferase | PPi + AMP + Phosphoenolpyruvate -> ATP + Phosphate + Pyruvate + H+ | cytosol | 2.7.9.1 | - | -
Acetyl-CoA:formate C-acetyltransferase | CoA + Pyruvate -> Acetyl-CoA + Formate | cytosol | 2.3.1.54 | - | -
(S)-Malate:NADP+ oxidoreductase(oxaloacetate-decarboxylating) | NAD + L-Malate <-> NADH + CO2 + Pyruvate | cytosol | 1.1.1.38, 1.1.1.39, 1.1.1.40, 4.1.1.3 | - | -
(S)-Malate:NADP+ oxidoreductase(oxaloacetate-decarboxylating) | NADP + L-Malate <-> NADPH + CO2 + Pyruvate | cytosol | 1.1.1.38, 1.1.1.39, 1.1.1.40, 4.1.1.3 | - | -
Oxaloacetate carboxy-lyase | Oxaloacetate + H+ -> CO2 + Pyruvate | cytosol | 4.1.1.3 | - | -
S-(2-Hydroxyacyl)glutathione hydrolase | H2O + (R)-S-Lactoylglutathione -> GSH + H+ + D-Lactate | cytosol | 3.1.2.6 | - | -
NTP:pyruvate O2-phosphotransferase | Phosphoenolpyruvate + NDP -> Pyruvate + NTP | cytosol | 2.7.1.40 | - | -